Caccovivens_sp930990975_corn_gapFilled_adapted (ParkinsonLab/Chicken_microbiome): Folate biosynthesis
Organism: an organism or community that the file does not name
4 reactions.
The model file names no subsystems; reactions are grouped by the subsystem or pathway that their identifiers have in BiGG, VMH, KEGG or MetaCyc, so a group may be only a fragment of its pathway.

reaction | equation | compartment | EC | gene rule | PMID
7,8-dihydropteroate:L-glutamate ligase (ADP-forming) | ATP + L-Glutamate + Dihydropteroate -> ADP + Phosphate + H+ + Dihydrofolate | cytosol | 6.3.2.12 | - | -
2-Amino-4-hydroxy-6-(erythro-1,2,3-trihydroxypropyl) dihydropteridine triphosphate phosphohydrolase (alkaline optimum) | 3 H2O + 7,8-Dihydroneopterin 3'-triphosphate -> 3 Phosphate + 2 H+ + Dihydroneopterin | cytosol | 3.1.3.2, 3.1.3.1 | - | -
PABB | NH3 + Chorismate <-> H2O + ADC | cytosol | - | - | -
4-amino-4-deoxychorismate pyruvate-lyase | ADC -> H+ + Pyruvate + ABEE | cytosol | 4.1.3.38 | - | -